One subsystem of iTri101 (Robaina/cgem_galapagos), a genome-scale metabolic model of an organism or community that the file does not name: 10 reactions and 1 gene.

reaction | equation | compartment | EC | gene rule | PMID
biomass_12dgr | 7.26964 1 2-Diacyl-3-beta-D-galactosyl-sn-glycerol (n-C14 1) + 0.750106 1 2-Diacyl-3-beta-D-galactosyl-sn-glycerol (n-C14) + 9.02017 1 2-Diacyl-3-beta-D-galactosyl-sn-glycerol (n-C16) + 0.544263 1 2-Diacyl-3-beta-D-galactosyl-sn-glycerol (n-C16 1) + 0.242911 1 2-Diacyl-3-beta-D-galactosyl-sn-glycerol (n-C18) + 2.251 1 2-Diacyl-3-beta-D-galactosyl-sn-glycerol (n-C18 1) + 1.0739 1 2-Diacyl-3-beta-D-galactosyl-sn-glycerol (n-C18 2) + 0.582561 1 2-Diacyl-3-beta-D-galactosyl-sn-glycerol (n-C18 3) -> 1_2-Diacyl-3-beta-D-galactosyl-sn-glycerol | cytosol | - | - | -
biomass_lipid | 0.125 1_2-Diacyl-3-beta-D-galactosyl-sn-glycerol + 0.606 Digalactosyl-diacylglycerol + 0.166 sulfoquinovosyldiacylglycerol + 0.103 phosphatidylglycerol -> Tery Lipid Based on FA | cytosol | - | BIOMASS | -
biomass | 0.008573 Coenzyme_A + 0.003736 AcCoA + 0.001715 AMP + 0.01592 NAD+ + 0.0005083 NADH + 1.286e-05 NADP+ + 0.0007349 NADPH + 0.001408 Succinyl-CoA + 0.459367 carbohydrate + 0.00021165 protein + 0.00388709 Tery Lipid Based on FA + 0.002876 RNA + 0.00139171 DNA + 0.0263707 (3Z)-phycoerythrobilin + 0.00998734 chlorophyll_a + 0.0695673 cyanophycin_dimer + 0.001076 5-10-Methylenetetrahydrofolate + 0.001076 10-Formyltetrahydrofolate + 0.001041 FAD + 544 ATP + 544 Water + 0.0444975 (2R,3Z)-phycocyanobilin -> biomass + 544 Inorganic Phosphate + 544 H+ + 544 ADP | cytosol | - | BIOMASS | -
Carbohydrate Formation | 1.748 glycogen + 0.01531 UDP-glucose -> carbohydrate | cytosol | - | BIOMASS | -
biomass_dgdgc | 14.9939 Digalactosyl-diacylglycerol (n-c14 1) + 1.54713 Digalactosyl-diacylglycerol_(n-C14) + 18.6045 Digalactosyl-diacylglycerol_(n-C16) + 1.12257 Digalactosyl-diacylglycerol (n-C16 1) + 0.501015 Digalactosyl-diacylglycerol_(n-C18) + 4.64278 Digalactosyl-diacylglycerol (n-C18 1) + 2.21497 Digalactosyl-diacylglycerol (n-C18 2) + 1.20156 Digalactosyl-diacylglycerol (n-C18 3) -> Digalactosyl-diacylglycerol | cytosol | - | BIOMASS | -
DNA Formation | 100 ATP + 100 Water + 32.9283 dATP + 17.0717 dGTP + 17.0717 dCTP + 32.9283 dTTP -> DNA + 100 ADP + 100 H+ + 100 Inorganic Phosphate + 100 Inorganic Diphosphate | cytosol | - | BIOMASS | -
biomass_pgp | 19.9136 Phosphatidylglycerol_ditetradecenoyl + 2.05475 Phosphatidylglycerol_ditetradecanoyl + 24.7088 Phosphatidylglycerol_dihexadecanoyl + 1.49089 Phosphatidylglycerol_dihexadec-9-enoyl + 0.665402 Phosphatidylglycerol_dioctadecanoyl + 6.16611 Phosphatidylglycerol_dioctadec-11-enoyl + 2.94172 Phosphatidylglycerol (dioctadec-9-12-dienoyl n-C18 2) + 1.5958 Phosphatidylglycerol (dioctadec-9-12-15-trienoyl n-C18 3) -> phosphatidylglycerol | cytosol | - | BIOMASS | -
biomass_protein | 19970 Water + 5510 gln tRNA gln + 659 glu tRNA glu + 65 his tRNA his + 413 ala tRNA ala + 208 arg tRNA arg + 240 asn tRNA asn + 660 asp tRNA asp + 45 cys tRNA cys + 434 gly tRNA gly + 217 ile tRNA ile + 274 leu tRNA leu + 217 lys tRNA lys + 92 met tRNA met + 53 phe tRNA phe + 129 pro tRNA pro + 260 ser tRNA ser + 221 thr tRNA thr + 65 trp tRNA trp + 89 tyr tRNA tyr + 148 val tRNA val + 19940 GTP -> protein + 19940 GDP + 29940 H+ + 19940 Inorganic Phosphate + 413 tRNA_ala + 208 tRNA_arg + 240 tRNA_asn + 660 tRNA_asp + 45 tRNA_cys + 5510 tRNA_gln + 659 tRNA_glu + 434 tRNA_gly + 65 tRNA_his + 217 tRNA_ile + 274 tRNA_leu + 217 tRNA_lys + 92 tRNA_met + 53 tRNA_phe + 129 tRNA_pro + 260 tRNA_ser + 221 tRNA_thr + 65 tRNA_trp + 89 tRNA_tyr + 148 tRNA_val | cytosol | - | BIOMASS | -
biomass_rna | 132.928 ATP + 100 Water + 17.0717 GTP + 32.9283 UTP + 17.0717 CTP -> RNA + 100 ADP + 100 H+ + 100 Inorganic Phosphate + 100 Inorganic Diphosphate | cytosol | - | BIOMASS | -
biomass_sqdg | 12.3556 Sulfoquinovosyldiacylglycerol n 14 1 + 1.2749 Sulfoquinovosyldiacylglycerol n 14 + 15.3309 Sulfoquinovosyldiacylglycerol n 16 + 0.925043 Sulfoquinovosyldiacylglycerol n 16 1 + 0.412858 Sulfoquinovosyldiacylglycerol n 18 + 3.82585 Sulfoquinovosyldiacylglycerol n 18 1 + 1.82523 Sulfoquinovosyldiacylglycerol n 18 2 + 0.990135 Sulfoquinovosyldiacylglycerol n 18 3 -> sulfoquinovosyldiacylglycerol | cytosol | - | BIOMASS | -

Subsystem: Biomass